GCF_041226065.1 (pascalaldo/bigg_models_data): ATP-driven transport
Organism: an organism or community that the file does not name
12 reactions and 21 genes.
The model file names no subsystems; reactions are grouped by the subsystem or pathway that their identifiers have in BiGG, VMH, KEGG or MetaCyc, so a group may be only a fragment of its pathway.

1. L-arginine transport via ABC system (ARGabc), EC 3.6.3.21
   L-Arginine [extracellular space] + ATP [cytosol] + H2O [cytosol] => ADP [cytosol] + L-Arginine [cytosol] + H+ [cytosol] + Phosphate [cytosol]
   Genes: CLOINNGCF_041226065_05530 or CLOINNGCF_041226065_05535 or CLOINNGCF_041226065_13060 or (CLOINNGCF_041226065_16810 and CLOINNGCF_041226065_16815 and CLOINNGCF_041226065_16820)
   Rhea 29879, 29880; MetaNetX MNXR95952

2. L-asparagine transport via ABC system (ASNabc)
   L-Asparagine [extracellular space] + ATP [cytosol] + H2O [cytosol] => ADP [cytosol] + L-Asparagine [cytosol] + H+ [cytosol] + Phosphate [cytosol]
   Genes: CLOINNGCF_041226065_05530 or CLOINNGCF_041226065_05535 or CLOINNGCF_041226065_13060
   MetaNetX MNXR96065

3. Glycine transport via ABC system (GLYabc)
   ATP [cytosol] + Glycine [extracellular space] + H2O [cytosol] => ADP [cytosol] + Glycine [cytosol] + H+ [cytosol] + Phosphate [cytosol]
   Genes: CLOINNGCF_041226065_05530 or CLOINNGCF_041226065_05535 or CLOINNGCF_041226065_13060
   MetaNetX MNXR100367

4. L-lysine transport via ABC system (LYSabc), EC 3.6.3.21
   ATP [cytosol] + H2O [cytosol] + L-Lysine [extracellular space] => ADP [cytosol] + H+ [cytosol] + L-Lysine [cytosol] + Phosphate [cytosol]
   Genes: CLOINNGCF_041226065_05530 or CLOINNGCF_041226065_05535 or CLOINNGCF_041226065_13060
   Rhea 29887, 29888; MetaNetX MNXR101265

5. NAabc
   ATP [cytosol] + H2O [cytosol] + Sodium [extracellular space] => ADP [cytosol] + H+ [cytosol] + Sodium [cytosol] + Phosphate [cytosol]
   Genes: CLOINNGCF_041226065_01575 or CLOINNGCF_041226065_08765 or CLOINNGCF_041226065_15795

6. NO3abc
   ATP [cytosol] + H2O [cytosol] + Nitrate [extracellular space] => ADP [cytosol] + H+ [cytosol] + Nitrate [cytosol] + Phosphate [cytosol]
   Genes: CLOINNGCF_041226065_16965 or CLOINNGCF_041226065_18850 or (CLOINNGCF_041226065_19555 and CLOINNGCF_041226065_19560 and CLOINNGCF_041226065_19565)

7. PHEabc
   ATP [cytosol] + H2O [cytosol] + L-Phenylalanine [extracellular space] => ADP [cytosol] + H+ [cytosol] + L-Phenylalanine [cytosol] + Phosphate [cytosol]
   Genes: CLOINNGCF_041226065_05530 or CLOINNGCF_041226065_05535 or CLOINNGCF_041226065_13060

8. PPATabc
   ATP [cytosol] + H2O [cytosol] + Phosphonate [extracellular space] => ADP [cytosol] + H+ [cytosol] + Phosphate [cytosol] + Phosphonate [cytosol]
   Genes: CLOINNGCF_041226065_15450 or CLOINNGCF_041226065_15465

9. L-serine transport via ABC system (SERabc)
   ATP [cytosol] + H2O [cytosol] + L-Serine [extracellular space] => ADP [cytosol] + H+ [cytosol] + Phosphate [cytosol] + L-Serine [cytosol]
   Genes: CLOINNGCF_041226065_05530 or CLOINNGCF_041226065_05535 or CLOINNGCF_041226065_13060
   MetaNetX MNXR104351

10. L-threonine transport via ABC system (THRabc)
   ATP [cytosol] + H2O [cytosol] + L-Threonine [extracellular space] => ADP [cytosol] + H+ [cytosol] + Phosphate [cytosol] + L-Threonine [cytosol]
   Genes: CLOINNGCF_041226065_05530 or CLOINNGCF_041226065_05535 or CLOINNGCF_041226065_13060 or (CLOINNGCF_041226065_11245 and CLOINNGCF_041226065_11250 and CLOINNGCF_041226065_11255 and CLOINNGCF_041226065_11260 and CLOINNGCF_041226065_11265)
   MetaNetX MNXR104849

11. TRPabc
   ATP [cytosol] + H2O [cytosol] + L-Tryptophan [extracellular space] => ADP [cytosol] + H+ [cytosol] + Phosphate [cytosol] + L-Tryptophan [cytosol]
   Genes: CLOINNGCF_041226065_05530 or CLOINNGCF_041226065_05535 or CLOINNGCF_041226065_13060

12. TYRabc
   ATP [cytosol] + H2O [cytosol] + L-Tyrosine [extracellular space] => ADP [cytosol] + H+ [cytosol] + Phosphate [cytosol] + L-Tyrosine [cytosol]
   Genes: CLOINNGCF_041226065_05530 or CLOINNGCF_041226065_05535 or CLOINNGCF_041226065_13060